A KEGG organism pathway
Organism: Campylobacter subantarcticus LMG 24377 (Prokaryotes > Bacteria > Campylobacterota > Campylobacter)
The steps and any description are KEGG's general ones. This genome's genes are matched to them by orthology.

## Reaction sequence 1 (genes listed for only part of it)
Step 1: CO2 + D-Ribulose 1,5-bisphosphate => 3-Phospho-D-glycerate. Reaction R00024. No gene is listed for this step.
Step 2: 3-Phospho-D-glycerate => 3-Phospho-D-glyceroyl phosphate. ATP + 3-Phospho-D-glycerate <=> ADP + 3-Phospho-D-glyceroyl phosphate (R01512, EC 2.7.2.3). Catalysed by phosphoglycerate kinase: pgk (CSUB8523_0436).
Step 3: 3-Phospho-D-glyceroyl phosphate => D-Glyceraldehyde 3-phosphate. D-Glyceraldehyde 3-phosphate + Orthophosphate + NAD+ <=> 3-Phospho-D-glyceroyl phosphate + NADH + H+ (R01061, EC 1.2.1.12). Catalysed by glyceraldehyde 3-phosphate dehydrogenase (phosphorylating): gapA (CSUB8523_0437).
Step 4: D-Glyceraldehyde 3-phosphate <=> Glycerone phosphate (R01015, EC 5.3.1.1). Catalysed by triosephosphate isomerase (TIM): tpiA (CSUB8523_0435).
Step 5: D-Glyceraldehyde 3-phosphate + Glycerone phosphate => D-Fructose 1,6-bisphosphate. D-Fructose 1,6-bisphosphate <=> Glycerone phosphate + D-Glyceraldehyde 3-phosphate (R01068, EC 4.1.2.13). Catalysed by fructose-bisphosphate aldolase, class II: fbaA (CSUB8523_1182).
Step 6: D-Fructose 1,6-bisphosphate => D-Fructose 6-phosphate. D-Fructose 1,6-bisphosphate + H2O <=> D-Fructose 6-phosphate + Orthophosphate (R00762, EC 3.1.3.11). Catalysed by fructose-1,6-bisphosphatase I: fbp (CSUB8523_0857).
Step 7: D-Fructose 6-phosphate + D-Glyceraldehyde 3-phosphate <=> D-Erythrose 4-phosphate + D-Xylulose 5-phosphate (R01067, EC 2.2.1.1). Catalysed by transketolase: tkt (CSUB8523_0121).
Step 8: D-Erythrose 4-phosphate + Glycerone phosphate => Sedoheptulose 1,7-bisphosphate. Sedoheptulose 1,7-bisphosphate <=> Glycerone phosphate + D-Erythrose 4-phosphate (R01829, EC 4.1.2.13). Catalysed by fructose-bisphosphate aldolase, class II: fbaA.
Step 9: From the product of step 7: D-Erythrose 4-phosphate + D-Fructose 6-phosphate => Sedoheptulose 7-phosphate + D-Glyceraldehyde 3-phosphate. Sedoheptulose 7-phosphate + D-Glyceraldehyde 3-phosphate <=> D-Erythrose 4-phosphate + D-Fructose 6-phosphate (R08575, EC 2.2.1.2). Catalysed by transaldolase: tal (CSUB8523_1644).
Step 10: From the product of step 8: Sedoheptulose 1,7-bisphosphate => Sedoheptulose 7-phosphate. Reaction R01845. No gene is listed for this step.
Step 11: Sedoheptulose 7-phosphate + D-Glyceraldehyde 3-phosphate <=> D-Ribose 5-phosphate + D-Xylulose 5-phosphate (R01641, EC 2.2.1.1). Catalysed by transketolase: tkt.
Step 12: D-Ribose 5-phosphate <=> D-Ribulose 5-phosphate (R01056, EC 5.3.1.6). Catalysed by ribose 5-phosphate isomerase B: rpiB (CSUB8523_0817).
Step 13: From the product of step 11: D-Xylulose 5-phosphate => D-Ribulose 5-phosphate. D-Ribulose 5-phosphate <=> D-Xylulose 5-phosphate (R01529, EC 5.1.3.1). Catalysed by ribulose-phosphate 3-epimerase: rpe (CSUB8523_1299).
Step 14: D-Ribulose 5-phosphate => D-Ribulose 1,5-bisphosphate. Reaction R01523. No gene is listed for this step.

## Further reactions
* Oxaloacetate => (S)-Malate. (S)-Malate + NAD+ <=> Oxaloacetate + NADH + H+ (R00342, EC 1.1.1.37). Catalysed by malate dehydrogenase: mdh (CSUB8523_0962).
* Oxaloacetate => Phosphoenolpyruvate. ATP + Oxaloacetate <=> ADP + Phosphoenolpyruvate + CO2 (R00341, EC 4.1.1.49). Catalysed by phosphoenolpyruvate carboxykinase (ATP): pckA (CSUB8523_1478).
* (S)-Malate <=> Pyruvate + CO2. (S)-Malate + NADP+ <=> Pyruvate + CO2 + NADPH + H+ (R00216, EC 1.1.1.40). Catalysed by malate dehydrogenase (oxaloacetate-decarboxylating)(NADP+): mez (CSUB8523_1577).

This pathway is Carbon fixation in photosynthetic organisms - Campylobacter subantarcticus LMG 24377.
KEGG pathway csf00710
Class: Metabolism > Energy metabolism
